One subsystem of AGORA2 Haemophilus influenzae 6P18H1, a genome-scale metabolic model of Haemophilus influenzae 6P18H1, version 2.01: 11 reactions and 9 genes.
Reactions are grouped by the subsystem they have in other AGORA2 strains.

reaction | equation | compartment | EC | gene rule | PMID
ATP phosphoribosyltransferase | ATP + 5-Phospho-alpha-D-ribose 1-diphosphate → Diphosphate + 1-(5-Phosphoribosyl)-ATP | cytoplasm | 2.4.2.17 | 521004.3.527_1.peg | -
phosphoribosyl-ATP pyrophosphatase | Water + 1-(5-Phosphoribosyl)-ATP → proton + Diphosphate + 1-(5-Phosphoribosyl)-AMP | cytoplasm | 3.6.1.31 | 521004.3.520_5_4.peg | -
phosphoribosyl-AMP cyclohydrolase | Water + 1-(5-Phosphoribosyl)-AMP → 1-(5-Phosphoribosyl)-5-[(5-phosphoribosylamino)methylideneamino]imidazole-4-carboxamide | cytoplasm | 3.5.4.19 | 521004.3.520_5_4.peg | -
1-(5-phosphoribosyl)-5-[(5-phosphoribosylamino)methylideneamino)imidazole-4-carboxamide isomerase | 1-(5-Phosphoribosyl)-5-[(5-phosphoribosylamino)methylideneamino]imidazole-4-carboxamide ⇌ 5-[(5-phospho-1-deoxyribulos-1-ylamino)methylideneamino]-1-(5-phosphoribosyl)imidazole-4-carboxamide | cytoplasm | 5.3.1.16 | 521004.3.522_6.peg | -
Imidazole-glycerol-3-phosphate synthase | L-glutamine + 5-[(5-phospho-1-deoxyribulos-1-ylamino)methylideneamino]-1-(5-phosphoribosyl)imidazole-4-carboxamide → 5-Amino-1-(5-Phospho-D-ribosyl)imidazole-4-carboxamide + D-erythro-1-(Imidazol-4-yl)glycerol 3-phosphate + L-glutamate + proton | cytoplasm | 2.4.2.- | 521004.3.523_7.peg | -
imidazoleglycerol-phosphate dehydratase | D-erythro-1-(Imidazol-4-yl)glycerol 3-phosphate → Water + 3-(Imidazol-4-yl)-2-oxopropyl phosphate | cytoplasm | 4.2.1.19 | 521004.3.524_11_8.peg | -
Histidinol-phosphate aminotransferase (EC 2.6.1.9) | 2-Oxoglutarate + L-Histidinol phosphate ⇌ L-glutamate + 3-(Imidazol-4-yl)-2-oxopropyl phosphate | cytoplasm | 2.6.1.9 | 521004.3.1053_9.peg or 521004.3.525_9.peg | -
histidinol-phosphatase | Water + L-Histidinol phosphate → L-Histidinol + hydrogenphosphate | cytoplasm | 3.1.3.15 | 521004.3.524_11_8.peg | -
histidinol dehydrogenase | Water + L-Histidinol + 2 Nicotinamide adenine dinucleotide → 3 proton + L-histidine + 2 Nicotinamide adenine dinucleotide - reduced | cytoplasm | 1.1.1.23 | 521004.3.526_15.peg | -
L-histidinol:NAD+ oxidoreductase | L-Histidinol + Nicotinamide adenine dinucleotide ⇌ proton + L-Histidinal + Nicotinamide adenine dinucleotide - reduced | cytoplasm | - | CGSHI6P18H1_RS06810 | -
L-histidinal:NAD+ oxidoreductase | Water + L-Histidinal + Nicotinamide adenine dinucleotide → 2 proton + L-histidine + Nicotinamide adenine dinucleotide - reduced | cytoplasm | - | CGSHI6P18H1_RS06810 | -

Genes: 521004.3.527_1.peg, 521004.3.526_15.peg, CGSHI6P18H1_RS06810, 521004.3.524_11_8.peg, 521004.3.1053_9.peg, 521004.3.525_9.peg, 521004.3.523_7.peg, 521004.3.520_5_4.peg, 521004.3.522_6.peg

Subsystem: Histidine metabolism